AGORA2 Salmonella enterica subsp enterica serovar Agona str 12 A 06: Cell wall biosynthesis
Organism: Salmonella enterica subsp enterica serovar Agona str 12 A 06
38 reactions and 40 genes.

1. R07384
   CMP + 2 H+ + Plasmenylethanolamine ⇌ 1-Alkenyl-2-acylglycerol + CDP-ethanolamine(1-)  (cytosol)
   Genes: WP_000964138.1 or SA12_RS05680
   MetaNetX MNXR17268

2. Ethanolamine ammonia-lyase, EC 4.3.1.7
   Ethanolamine → Acetaldehyde + Ammonium  (cytosol)
   Genes: (WP_000769990.1 or SA12_RS09355) or (WP_000372344.1 or SA12_RS09350) or (SA12_RS16655 or WP_000423763.1)
   Rhea 15316; KEGG R00749; MetaNetX MNXR97968

3. Ethanolamine phosphorylase, EC 4.99.1.-
   Ethanolamine + phosphate → (2-Aminoethyl)phosphonate + Hydrogen peroxide  (cytosol)
   Genes: SA12_RS17320 or SA12_RS17530
   MetaNetX MNXR15609

4. glucosamine-1-phosphate N-acetyltransferase, EC 2.3.1.157
   Acetyl-CoA + D-Glucosamine 1-phosphate → N-Acetyl-D-glucosamine 1-phosphate + CoA + H+  (cytosol)
   Genes: 1265612.3.4190_5_4.peg
   MetaNetX MNXR2417

5. glutamine synthetase (uaaAgld), EC 6.3.1.2
   ATP + Ammonium + Undecaprenyl-diphospho-N-acetylmuramoyl-(N-acetylglucosamine)-L-alanyl-D-glutamyl-L-lysyl-D-alanyl-D-alanine → ADP + H+ + phosphate + Undecaprenyl-diphospho-N-acetylmuramoyl-(N-acetylglucosamine)-L-alanyl-D-glutaminyl-L-lysyl-D-alanyl-D-alanine  (cytosol)
   Genes: SA12_RS18715
   MetaNetX MNXR83019

6. Hexadecanoyl(palmitoyl)-glycerol-3-phosphate O-acyltransferase
   Glycerol 3-phosphate + fa6coa,Iso-C16:0 CoA Isohexadecanoyl-CoA ⇌ 1-hexadecanoyl-sn-glycerol 3-phosphate + CoA  (cytosol)
   Genes: (WP_001272784.1 or SA12_RS14905) or (SA12_RS16855 and SA12_RS14480)
   MetaNetX MNXR80496

7. phosphoglucosamine mutase, EC 5.4.2.10
   D-Glucosamine 1-phosphate ⇌ D-Glucosamine 6-phosphate  (cytosol)
   Genes: 1265612.3.2892_3.peg
   MetaNetX MNXR4183

8. Stearoyl-glycerol-3-phosphate O-acyltransferase
   Glycerol 3-phosphate + Stearoyl-CoA (n-C18:0CoA) → 1-octadecanoyl-sn-glycerol 3-phosphate + CoA  (cytosol)
   Genes: (WP_001272784.1 or SA12_RS14905) or (SA12_RS16855 and SA12_RS14480)
   MetaNetX MNXR92341

9. Tetradecanoyl-CoA(myristoyl)-glycerol-3-phosphate O-acyltransferase
   Glycerol 3-phosphate + Tetradecanoyl-CoA (n-C14:0CoA) ⇌ 1-tetradecanoyl-sn-glycerol 3-phosphate + CoA  (cytosol)
   Genes: (WP_001272784.1 or SA12_RS14905) or (SA12_RS14480 and SA12_RS16855)
   MetaNetX MNXR28660

10. dTDP-4-amino-4,6-dideoxy-D-glucose transaminase, EC 2.6.1.59
   dTDP-4-dehydro-6-deoxy-alpha-D-glucose(2-) + L-glutamate → 2-Oxoglutarate + dTDP-4-amino-4,6-dideoxy-D-galactose  (cytosol)
   Genes: SA12_RS20020
   MetaNetX MNXR76035

11. dTDP-4-amino-4,6-dideoxy-D-glucose acetyltransferase, EC 2.3.1.210
   Acetyl-CoA + dTDP-4-amino-4,6-dideoxy-D-galactose → CoA + dTDP-4-acetamido-4,6-dideoxy-D-galactose + H+  (cytosol)
   Genes: SA12_RS20025
   MetaNetX MNXR94268

12. DTDP-4-Dehydrorhamnose 3, 5-Epimerase, EC 5.1.3.13
   dTDP-4-dehydro-6-deoxy-alpha-D-glucose(2-) → dTDP-4-dehydro-6-deoxy-L-mannose(2-)  (cytosol)
   Genes: SA12_RS17875 or WP_001747576.1
   MetaNetX MNXR74752

13. myristoyl-lipoteichoic acid synthesis (n=24), linked, N-acetylglucosamine substituted, EC 2.7.8.-
   Myristoyllipoteichoic acid (n=24), linked, unsubstituted + 24 UDP-N-acetyl-alpha-D-glucosamine(2-) ⇌ 24 H+ + Myristoyllipoteichoic acid (n=24), linked, N-acetyl-D-glucosamine + 24 UDP  (cytosol)
   Genes: SA12_RS20055
   MetaNetX MNXR67455

14. palmitoyl-lipoteichoic acid synthesis (n=24), linked, N-acetylglucosamine substituted, EC 2.7.8.-
   Palmitoyllipoteichoic acid (n=24), linked, unsubstituted + 24 UDP-N-acetyl-alpha-D-glucosamine(2-) ⇌ 24 H+ + Palmitoyllipoteichoic acid (n=24), linked, N-acetyl-D-glucosamine + 24 UDP  (cytosol)
   Genes: SA12_RS20055
   MetaNetX MNXR67454

15. stearoyl-lipoteichoic acid synthesis (n=24), linked, N-acetylglucosamine substituted, EC 2.7.8.-
   Stearoyllipoteichoic acid (n=24), linked, unsubstituted + 24 UDP-N-acetyl-alpha-D-glucosamine(2-) ⇌ 24 H+ + Stearoyllipoteichoic acid (n=24), linked, N-acetyl-D-glucosamine + 24 UDP  (cytosol)
   Genes: SA12_RS20055
   MetaNetX MNXR67456

16. anteisopentadecanoyl-lipoteichoic acid synthesis (n=24), linked, N-acetylglucosamine substituted, EC 2.7.8.-
   Anteisopentadecanoyllipoteichoic acid (n=24), linked, unsubstituted + 24 UDP-N-acetyl-alpha-D-glucosamine(2-) ⇌ Anteisopentadecanoyllipoteichoic acid (n=24), linked, N-acetyl-D-glucosamine + 24 H+ + 24 UDP  (cytosol)
   Genes: SA12_RS20055
   MetaNetX MNXR67461

17. anteisoheptadecanoyl-lipoteichoic acid synthesis (n=24), linked, N-acetylglucosamine substituted, EC 2.7.8.-
   Anteisoheptadecanoyllipoteichoic acid (n=24), linked, unsubstituted + 24 UDP-N-acetyl-alpha-D-glucosamine(2-) ⇌ Anteisoheptadecanoyllipoteichoic acid (n=24), linked, N-acetyl-D-glucosamine + 24 H+ + 24 UDP  (cytosol)
   Genes: SA12_RS20055
   MetaNetX MNXR67458

18. isotetradecanoyl-lipoteichoic acid synthesis (n=24), linked, N-acetylglucosamine substituted, EC 2.7.8.-
   Isotetradecanoyllipoteichoic acid (n=24), linked, unsubstituted + 24 UDP-N-acetyl-alpha-D-glucosamine(2-) ⇌ 24 H+ + Isotetradecanoyllipoteichoic acid (n=24), linked, N-acetyl-D-glucosamine + 24 UDP  (cytosol)
   Genes: SA12_RS20055
   MetaNetX MNXR67459

19. isopentadecanoyl-lipoteichoic acid synthesis (n=24), linked, N-acetylglucosamine substituted, EC 2.7.8.-
   Isopentadecanoyllipoteichoic acid (n=24), linked, unsubstituted + 24 UDP-N-acetyl-alpha-D-glucosamine(2-) ⇌ 24 H+ + Isopentadecanoyllipoteichoic acid (n=24), linked, N-acetyl-D-glucosamine + 24 UDP  (cytosol)
   Genes: SA12_RS20055
   MetaNetX MNXR67460

20. isohexadecanoyl-lipoteichoic acid synthesis (n=24), linked, N-acetylglucosamine substituted, EC 2.7.8.-
   Isohexadecanoyllipoteichoic acid (n=24), linked, unsubstituted + 24 UDP-N-acetyl-alpha-D-glucosamine(2-) ⇌ 24 H+ + Isohexadecanoyllipoteichoic acid (n=24), linked, N-acetyl-D-glucosamine + 24 UDP  (cytosol)
   Genes: SA12_RS20055
   MetaNetX MNXR67462

21. isoheptadecanoyl-lipoteichoic acid synthesis (n=24), linked, N-acetylglucosamine substituted, EC 2.7.8.-
   Isoheptadecanoyllipoteichoic acid (n=24), linked, unsubstituted + 24 UDP-N-acetyl-alpha-D-glucosamine(2-) ⇌ 24 H+ + Isoheptadecanoyllipoteichoic acid (n=24), linked, N-acetyl-D-glucosamine + 24 UDP  (cytosol)
   Genes: SA12_RS20055
   MetaNetX MNXR67457

22. UDP-N-acetylenolpyruvoylglucosamine reductase, EC 1.1.1.158
   H+ + NADPH + UDP-N-acetyl-3-O-(1-carboxyvinyl)-D-glucosamine → NADP+ + UDP-N-acetylmuramate  (cytosol)
   Genes: WP_000149799.1 or SA12_RS19215
   MetaNetX MNXR55988

23. UDP-N-acetylmuramoyl-L-alanine synthetase, EC 6.3.2.8
   L-alanine + ATP + UDP-N-acetylmuramate → ADP + H+ + phosphate + UDP-N-acetylmuramoyl-L-alanine  (cytosol)
   Genes: SA12_RS05700 or (WP_000167226.1 or WP_000919206.1)
   MetaNetX MNXR55986

24. UDP-N-acetylmuramoyl-L-alanyl-D-glutamate synthetase, EC 6.3.2.9
   ATP + D-Glutamate + UDP-N-acetylmuramoyl-L-alanine → ADP + H+ + phosphate + UDP-N-acetylmuramoyl-L-alanyl-D-glutamate  (cytosol)
   Genes: SA12_RS05685
   MetaNetX MNXR5205

25. UDP-N-acetylmuramoyl-L-alanyl-D-glutamate:L-lysine ligase
   ATP + L-lysine + UDP-N-acetylmuramoyl-L-alanyl-D-glutamate ⇌ ADP + H+ + phosphate + UDP-N-acetylmuramoyl-L-alanyl-alpha-D-glutamyl-L-lysine  (cytosol)
   Genes: WP_006493293.1 or SA12_RS04565

26. UDP-N-acetylmuramoyl-L-alanyl-D-glutamyl-meso-2,6-diaminopimelate synthetase, EC 6.3.2.13
   meso-2,6-Diaminoheptanedioate + ATP + UDP-N-acetylmuramoyl-L-alanyl-D-glutamate → ADP + H+ + phosphate + UDP-N-acetylmuramoyl-L-alanyl-D-gamma-glutamyl-meso-2,6-diaminopimelate  (cytosol)
   Genes: SA12_RS05670
   MetaNetX MNXR5186

27. UDP-N-acetylmuramoyl-L-alanyl-D-glutamyl-meso-2,6-diaminopimeloyl-D-alanyl-D-alanine synthetase, EC 6.3.2.15
   D-Alanyl-D-alanine + ATP + UDP-N-acetylmuramoyl-L-alanyl-D-gamma-glutamyl-meso-2,6-diaminopimelate → ADP + H+ + phosphate + UDP-N-acetylmuramoyl-L-alanyl-D-glutamyl-meso-2,6-diaminopimeloyl-D-alanyl-D-alanine  (cytosol)
   MetaNetX MNXR5251

28. phospho-N-acetylmuramoyl-pentapeptide-transferase (meso-2,6-diaminopimelate), EC 2.7.8.13
   Undecaprenyl phosphate + UDP-N-acetylmuramoyl-L-alanyl-D-glutamyl-meso-2,6-diaminopimeloyl-D-alanyl-D-alanine → Undecaprenyl-diphospho-N-acetylmuramoyl-L-alanyl-D-glutamyl-meso-2,6-diaminopimeloyl-D-alanyl-D-alanine + UMP  (cytosol)
   Genes: SA12_RS05680 or WP_000964138.1
   MetaNetX MNXR4101

29. UDP-N-acetylglucosamine-N-acetylmuramyl-(pentapeptide)pyrophosphoryl-undecaprenol N-acetylglucosamine transferase, EC 2.4.1.227
   UDP-N-acetyl-alpha-D-glucosamine(2-) + Undecaprenyl-diphospho-N-acetylmuramoyl-L-alanyl-D-glutamyl-meso-2,6-diaminopimeloyl-D-alanyl-D-alanine → H+ + Undecaprenyl-diphospho-N-acetylmuramoyl-(N-acetylglucosamine)-L-ala-D-glu-meso-2,6-diaminopimeloyl-D-ala-D-ala + UDP  (cytosol)
   Genes: SA12_RS05695 or WP_000016613.1
   MetaNetX MNXR55985

30. glutamine synthetase (uaagmda), EC 6.3.1.2
   ATP + Ammonium + Undecaprenyl-diphospho-N-acetylmuramoyl-(N-acetylglucosamine)-L-ala-D-glu-meso-2,6-diaminopimeloyl-D-ala-D-ala → ADP + H+ + phosphate + Undecaprenyl-diphospho-N-acetylmuramoyl-(N-acetylglucosamine)-L-alanyl-D-glutaminyl-meso-2,6-diaminopimeloyl-D-alanyl-D-alanine  (cytosol)
   Genes: SA12_RS18715
   MetaNetX MNXR83021

31. Peptidoglycan subunit synthesis
   Peptidoglycan polymer (n-1 subunits) + H+ + Undecaprenyl-diphospho-N-acetylmuramoyl-(N-acetylglucosamine)-L-ala-D-glu-meso-2,6-diaminopimeloyl-D-ala-D-ala → Peptidoglycan polymer (n subunits) + CO2 + Undecaprenyl diphosphate  (cytosol)
   Genes: SA12_RS22495 or SA12_RS21550
   MetaNetX MNXR67415

32. undecaprenyl-diphosphatase, EC 3.6.1.27
   H2O + Undecaprenyl diphosphate → H+ + phosphate + Undecaprenyl phosphate  (cytosol)
   Genes: WP_001281933.1 or WP_001747665.1 or SA12_RS14490
   MetaNetX MNXR55989

33. UDP-N-acetylglucosamine:undecaprenylphosphate N-acetylglucosamine -1-phosphate transferase, EC 2.7.8.33
   UDP-N-acetyl-alpha-D-glucosamine(2-) + Undecaprenyl phosphate → UMP + Undecaprenyl diphospho N-acetyl-glucosamine  (cytosol)
   Genes: SA12_RS20055
   MetaNetX MNXR81467

34. phospho-N-acetylmuramoyl-pentapeptide-transferase (gamma-glutamate), EC 2.7.8.13
   UDP-N-acetylmuramoyl-L-alanyl-gamma-D-glutamyl-L-lysyl-D-alanyl-D-alanine + Undecaprenyl phosphate → Undecaprenyl-diphospho-N-acetylmuramoyl-L-alanyl-gamma-D-glutamyl-L-lysyl-D-alanyl-D-alanine + UMP  (cytosol)
   Genes: WP_000964138.1 or SA12_RS05680
   MetaNetX MNXR55822

35. UDP-N-acetylglucosamine-N-acetylmuramyl-(pentapeptide)pyrophosphoryl-undecaprenol N-acetylglucosamine transferase, EC 2.4.1.227
   Undecaprenyl-diphospho-N-acetylmuramoyl-L-alanyl-gamma-D-glutamyl-L-lysyl-D-alanyl-D-alanine + UDP-N-acetyl-alpha-D-glucosamine(2-) → H+ + Undecaprenyl-diphospho-N-acetylmuramoyl-(N-acetylglucosamine)-L-alanyl-gamma-D-glutamyl-L-lysyl-D-alanyl-D-alanine + UDP  (cytosol)
   Genes: WP_000016613.1 or SA12_RS05695
   MetaNetX MNXR55984

36. glutamine synthetase (uaaGgla), EC 6.3.1.2
   ATP + Ammonium + Undecaprenyl-diphospho-N-acetylmuramoyl-(N-acetylglucosamine)-L-alanyl-gamma-D-glutamyl-L-lysyl-D-alanyl-D-alanine → ADP + H+ + phosphate + Undecaprenyl-diphospho-N-acetylmuramoyl-(N-acetylglucosamine)-L-alanyl-D-isoglutaminyl-L-lysyl-D-alanyl-D-alanine  (cytosol)
   Genes: SA12_RS18715
   MetaNetX MNXR83020

37. Undecaprenyl diphosphate synthase, EC 2.5.1.31
   Farnesyl diphosphate + 8 Isopentenyl diphosphate → 8 Diphosphate + Undecaprenyl diphosphate  (cytosol)
   Genes: SA12_RS19570
   MetaNetX MNXR55990

38. URFGTT, EC 2.1.1.-
   2-Octaprenyl-6-methoxy-1,4-benzoquinone + S-Adenosyl-L-methionine → 2-Octaprenyl-3-methyl-6-methoxy-1,4-benzoquinone + S-Adenosyl-L-homocysteine + H+  (cytosol)
   Genes: 1265612.3.4076_13.peg
   MetaNetX MNXR56039